A KEGG organism pathway
Organism: Agrobacterium sp. RAC06 (Prokaryotes > Bacteria > Alphaproteobacteria > Agrobacterium)
Genes are placed on KEGG's reference pathway by orthology. The organism may not use every step.

[Reactions]
  trans-Hexadec-2-enoyl-CoA <=> (S)-3-Hydroxyhexadecanoyl-CoA. (S)-3-Hydroxyhexadecanoyl-CoA <=> trans-Hexadec-2-enoyl-CoA + H2O (R04738, EC 4.2.1.17). Catalysed by enoyl-CoA hydratase: BSY240_2448; 3-hydroxyacyl-CoA dehydrogenase / enoyl-CoA hydratase / 3-hydroxybutyryl-CoA epimerase: BSY240_2310.
  (S)-3-Hydroxyhexadecanoyl-CoA <=> 3-Oxopalmitoyl-CoA. (S)-3-Hydroxyhexadecanoyl-CoA + NAD+ <=> 3-Oxopalmitoyl-CoA + NADH + H+ (R04737, EC 1.1.1.35). Catalysed by 3-hydroxyacyl-CoA dehydrogenase / enoyl-CoA hydratase / 3-hydroxybutyryl-CoA epimerase: BSY240_2310.
  trans-Tetradec-2-enoyl-CoA <=> (S)-3-Hydroxytetradecanoyl-CoA. (S)-3-Hydroxytetradecanoyl-CoA <=> trans-Tetradec-2-enoyl-CoA + H2O (R04740, EC 4.2.1.17). Catalysed by enoyl-CoA hydratase: BSY240_2448; 3-hydroxyacyl-CoA dehydrogenase / enoyl-CoA hydratase / 3-hydroxybutyryl-CoA epimerase: BSY240_2310.
  (S)-3-Hydroxytetradecanoyl-CoA <=> 3-Oxotetradecanoyl-CoA. (S)-3-Hydroxytetradecanoyl-CoA + NAD+ <=> 3-Oxotetradecanoyl-CoA + NADH (R04739, EC 1.1.1.35). Catalysed by 3-hydroxyacyl-CoA dehydrogenase / enoyl-CoA hydratase / 3-hydroxybutyryl-CoA epimerase: BSY240_2310.
  2-trans-Dodecenoyl-CoA <=> (S)-3-Hydroxydodecanoyl-CoA. (S)-3-Hydroxydodecanoyl-CoA <=> 2-trans-Dodecenoyl-CoA + H2O (R04170, EC 4.2.1.17). Catalysed by enoyl-CoA hydratase: BSY240_2448; 3-hydroxyacyl-CoA dehydrogenase / enoyl-CoA hydratase / 3-hydroxybutyryl-CoA epimerase: BSY240_2310.
  (S)-3-Hydroxydodecanoyl-CoA <=> 3-Oxododecanoyl-CoA. (S)-3-Hydroxydodecanoyl-CoA + NAD+ <=> 3-Oxododecanoyl-CoA + NADH + H+ (R04741, EC 1.1.1.35). Catalysed by 3-hydroxyacyl-CoA dehydrogenase / enoyl-CoA hydratase / 3-hydroxybutyryl-CoA epimerase: BSY240_2310.
  trans-Dec-2-enoyl-CoA <=> (S)-Hydroxydecanoyl-CoA. (S)-Hydroxydecanoyl-CoA <=> trans-Dec-2-enoyl-CoA + H2O (R04744, EC 4.2.1.17). Catalysed by enoyl-CoA hydratase: BSY240_2448; 3-hydroxyacyl-CoA dehydrogenase / enoyl-CoA hydratase / 3-hydroxybutyryl-CoA epimerase: BSY240_2310.
  trans-Oct-2-enoyl-CoA <=> (S)-3-Hydroxyoctanoyl-CoA. (S)-3-Hydroxyoctanoyl-CoA <=> trans-Oct-2-enoyl-CoA + H2O (R04746, EC 4.2.1.17). Catalysed by enoyl-CoA hydratase: BSY240_2448; 3-hydroxyacyl-CoA dehydrogenase / enoyl-CoA hydratase / 3-hydroxybutyryl-CoA epimerase: BSY240_2310.
  (S)-3-Hydroxyoctanoyl-CoA <=> 3-Oxooctanoyl-CoA. (S)-3-Hydroxyoctanoyl-CoA + NAD+ <=> 3-Oxooctanoyl-CoA + NADH + H+ (R04745, EC 1.1.1.35). Catalysed by 3-hydroxyacyl-CoA dehydrogenase / enoyl-CoA hydratase / 3-hydroxybutyryl-CoA epimerase: BSY240_2310.
  Hexanoyl-CoA => trans-Hex-2-enoyl-CoA. Hexanoyl-CoA + FAD <=> trans-Hex-2-enoyl-CoA + FADH2 (R04751, EC 1.3.8.1). Catalysed by butyryl-CoA dehydrogenase: BSY240_3569.
  trans-Hex-2-enoyl-CoA <=> (S)-Hydroxyhexanoyl-CoA. (S)-Hydroxyhexanoyl-CoA <=> trans-Hex-2-enoyl-CoA + H2O (R04749, EC 4.2.1.17). Catalysed by enoyl-CoA hydratase: BSY240_2448; 3-hydroxyacyl-CoA dehydrogenase / enoyl-CoA hydratase / 3-hydroxybutyryl-CoA epimerase: BSY240_2310.
  (S)-Hydroxyhexanoyl-CoA <=> 3-Oxohexanoyl-CoA. (S)-Hydroxyhexanoyl-CoA + NAD+ <=> 3-Oxohexanoyl-CoA + NADH + H+ (R04748, EC 1.1.1.35). Catalysed by 3-hydroxyacyl-CoA dehydrogenase / enoyl-CoA hydratase / 3-hydroxybutyryl-CoA epimerase: BSY240_2310.
  3-Oxohexanoyl-CoA <=> Butanoyl-CoA + Acetyl-CoA. Acetyl-CoA + Butanoyl-CoA <=> CoA + 3-Oxohexanoyl-CoA (R01177, EC 2.3.1.9). Catalysed by acetyl-CoA C-acetyltransferase: BSY240_2312, phbA (BSY240_3064), BSY240_3568.
  Butanoyl-CoA => Crotonoyl-CoA. Butanoyl-CoA + FAD <=> FADH2 + Crotonoyl-CoA (R01175, EC 1.3.8.1). Catalysed by butyryl-CoA dehydrogenase: BSY240_3569.
  Crotonoyl-CoA <=> (S)-3-Hydroxybutanoyl-CoA. (S)-3-Hydroxybutanoyl-CoA <=> Crotonoyl-CoA + H2O (R03026, EC 4.2.1.17). Catalysed by enoyl-CoA hydratase: BSY240_2448; 3-hydroxyacyl-CoA dehydrogenase / enoyl-CoA hydratase / 3-hydroxybutyryl-CoA epimerase: BSY240_2310.
  (S)-3-Hydroxybutanoyl-CoA <=> Acetoacetyl-CoA. (S)-3-Hydroxybutanoyl-CoA + NAD+ <=> Acetoacetyl-CoA + NADH + H+ (R01975, EC 1.1.1.35). Catalysed by 3-hydroxyacyl-CoA dehydrogenase / enoyl-CoA hydratase / 3-hydroxybutyryl-CoA epimerase: BSY240_2310.
  Acetoacetyl-CoA <=> Acetyl-CoA. 2 Acetyl-CoA <=> CoA + Acetoacetyl-CoA (R00238, EC 2.3.1.9). Catalysed by acetyl-CoA C-acetyltransferase: BSY240_2312, phbA, BSY240_3568.
  Hexadecanoic acid <=> Palmitoyl-CoA. ATP + Hexadecanoic acid + CoA <=> AMP + Palmitoyl-CoA + Diphosphate (R01280, EC 6.2.1.3). Catalysed by long-chain-fatty-acid---CoA ligase: BSY240_2356, BSY240_4188.
  (S)-3-Hydroxybutanoyl-CoA <=> (R)-3-Hydroxybutanoyl-CoA (R03276, EC 5.1.2.3). Catalysed by 3-hydroxyacyl-CoA dehydrogenase / enoyl-CoA hydratase / 3-hydroxybutyryl-CoA epimerase: BSY240_2310.
  Glutaryl-CoA => Crotonoyl-CoA. Glutaryl-CoA + FAD <=> FADH2 + Crotonoyl-CoA + CO2 (R02487, EC 1.3.8.6). Catalysed by glutaryl-CoA dehydrogenase: BSY240_3411.
  Primary alcohol <=> Aldehyde. Primary alcohol + NAD+ <=> Aldehyde + NADH + H+ (R00623, EC 1.1.1.1). Catalysed by alcohol dehydrogenase: BSY240_153; S-(hydroxymethyl)glutathione dehydrogenase / alcohol dehydrogenase: BSY240_476; alcohol dehydrogenase, propanol-preferring: BSY240_1869.
  Aldehyde <=> Fatty acid. Aldehyde + NAD+ + H2O <=> Fatty acid + NADH + H+ (R00631, EC 1.2.1.3). Catalysed by aldehyde dehydrogenase (NAD+): BSY240_2780, BSY240_4093.
  Oxidized rubredoxin => Reduced rubredoxin. 2 Reduced rubredoxin + NAD+ + H+ <=> 2 Oxidized rubredoxin + NADH (R02000, EC 1.18.1.3). Catalysed by 3-phenylpropionate/trans-cinnamate dioxygenase ferredoxin reductase component: BSY240_1319.

Name of this pathway: Fatty acid degradation - Agrobacterium sp. RAC06
KEGG pathway agc00071
Class: Metabolism > Lipid metabolism

[Modules complete in this genome]
  beta-Oxidation, acyl-CoA synthesis (M00086)
